Organism: Bacteroides sp. D2
Category: Metabolite Pathway / Metabolic
Propagated by homology from SMP0000903

Description
The degradation of galactose, also known as Leloir pathway, requires 3 main enzymes once Beta-D-galactose has been converted to galactose through an Aldose-1-epimerase. These are: galactokinase , galactose-1-phosphate uridylyltransferase and UDP-glucose 4-epimerase. Beta-D-galactose can be uptaken from the environment through a galactose proton symporter. It can also be produced by lactose degradation involving a lactose permease to uptake lactose from the environment and a beta-galactosidase to turn lactose into Beta-D-galactose. Galactose is degraded through the following process: Beta-D-galactose is introduced into the cytoplasm through a galactose proton symporter, or it can be synthesized from an alpha lactose that is introduced into the cytoplasm through a lactose permease. Alpha lactose interacts with water through a beta-galactosidase resulting in a beta-D-glucose and beta-D-galactose. Beta-D-galactose is isomerized into D-galactose. D-Galactose undergoes phosphorylation through a galactokinase, hence producing galactose 1 phosphate. On the other side of the pathway, a gluose-1-phosphate (product of the interaction of alpha-D-glucose 6-phosphate with a phosphoglucomutase resulting in a alpha-D-glucose-1-phosphate, an isomer of Glucose 1-phosphate, or an isomer of Beta-D-glucose 1-phosphate) interacts with UTP and a hydrogen ion in order to produce a uridine diphosphate glucose. This is followed by the interaction of galactose-1-phosphate with an established amount of uridine diphosphate glucose through a galactose-1-phosphate uridylyltransferase, which in turn output a glucose-1-phosphate and a uridine diphosphate galactose. The glucose -1-phosphate is transformed into a uridine diphosphate glucose through UTP--glucose-1-phosphate uridylyltransferase. The product, uridine diphosphate glucose, can undergo a reversible reaction in which it can be turned into uridine diphosphategalactose through an UDP-glucose 4-epimerase, and so the cycle can keep going as long as more lactose or galactose is imported into the cell.

Pathway: Galactose Degradation/Leloir Pathway (SMP0428233)